Path2Models BMID000000141176: Valine, leucine and isoleucine biosynthesis
Organism: Erythrobacter litoralis (strain HTCC2594)
24 reactions and 27 genes.
The model assigns no subsystems; reactions are grouped by the KEGG pathway of their KEGG reaction, so a group may be only a fragment of its pathway. Arrows are two-way because the pipeline did not curate directions.

- H2O + citraconate(2-) ⇌ D-erythro-3-methylmalate(2-) in the intracellular. R03898 (EC 4.2.1.35), encoded by ELI_03300 or ELI_03310.
- NADH(2-) + CO(2) + 2-oxobutanoate ⇌ D-erythro-3-methylmalate(2-) + NAD(+) in the intracellular. (2R,3S)-3-methylmalate:NAD+ oxidoreductase (EC 1.1.1.85, 1.1.1.n5), encoded by ELI_08335.
- H(+) + NADH(2-) + NH4(+) + 4-methyl-2-oxopentanoate ⇌ L-leucine zwitterion + H2O + NAD(+) in the intracellular. L-leucine:NAD+ oxidoreductase (deaminating) (EC 1.4.1.9), encoded by ELI_03850 or ELI_06190 or ELI_08370 or MetaCyc_GHLE_790_MONOMER.
- 4-methyl-2-oxopentanoate + L-glutamate ⇌ L-leucine zwitterion + 2-oxoglutarate in the intracellular. L-Leucine:2-oxoglutarate aminotransferase (EC 2.6.1.42, 2.6.1.6, 2.6.1.67), encoded by ELI_06190 or ELI_08370 or ELI_03850 or MetaCyc_GHLE_1267_MONOMER or MetaCyc_GHLE_1706_MONOMER.
- 3-methyl-2-oxobutanoate + L-glutamate ⇌ L-valine zwitterion + 2-oxoglutarate in the intracellular. L-Valine:2-oxoglutarate aminotransferase (EC 2.6.1.42, 2.6.1.6), encoded by ELI_06190 or ELI_08370 or ELI_03850 or MetaCyc_GHLE_1267_MONOMER or MetaCyc_GHLE_1706_MONOMER.
- 2-oxoglutarate + L-isoleucine zwitterion ⇌ (S)-3-methyl-2-oxovalerate + L-glutamate in the intracellular. L-Isoleucine:2-oxoglutarate aminotransferase (EC 2.6.1.42, 2.6.1.67), encoded by ELI_06190 or ELI_08370 or ELI_03850 or MetaCyc_GHLE_1267_MONOMER or MetaCyc_GHLE_1706_MONOMER.
- H2O + (S)-3-methyl-2-oxovalerate ⇌ (2R,3R)-2,3-dihydroxy-3-methylpentanoate in the intracellular. (R)-2,3-Dihydroxy-3-methylpentanoate hydro-lyase (EC 4.2.1.9), encoded by ELI_06910 or MetaCyc_GHLE_1412_MONOMER.
- H(+) + (R)-3-hydroxy-3-methyl-2-oxopentanoate + NADPH ⇌ (2R,3R)-2,3-dihydroxy-3-methylpentanoate + NADP(+) in the intracellular. (R)-2,3-Dihydroxy-3-methylpentanoate:NADP+ oxidoreductase (isomerizing) (EC 1.1.1.86), encoded by ELI_05505.
- H(+) + 3-hydroxy-3-methyl-2-oxobutanoate + NADPH ⇌ NADP(+) + 2,3-dihydroxy-3-methylbutanoate in the intracellular. (R)-2,3-Dihydroxy-3-methylbutanoate:NADP+ oxidoreductase (isomerizing) (EC 1.1.1.86), encoded by ELI_05505.
- 2,3-dihydroxy-3-methylbutanoate ⇌ H2O + 3-methyl-2-oxobutanoate in the intracellular. 2,3-Dihydroxy-3-methylbutanoate hydro-lyase (EC 4.2.1.9), encoded by ELI_06910 or MetaCyc_GHLE_1412_MONOMER.
- H2O + acetyl-CoA(4-) + 3-methyl-2-oxobutanoate ⇌ H(+) + CoA + (2S)-2-isopropylmalate(2-) in the intracellular. acetyl-CoA:3-methyl-2-oxobutanoate C-acetyltransferase (thioester-hydrolysing, carboxymethyl-forming) (EC 2.3.3.13, 4.1.3.12), encoded by ELI_05465 or MetaCyc_GHLE_1120_MONOMER.
- (2S)-2-isopropylmalate(2-) ⇌ 2-isopropylmaleate(2-) + H2O in the intracellular. 2-Isopropylmalate hydro-lyase (EC 4.2.1.33), encoded by ELI_03300 or ELI_03310 or MetaCyc_GHLE_678_MONOMER.
- (2R,3S)-3-isopropylmalate(2-) ⇌ 2-isopropylmaleate(2-) + H2O in the intracellular. 3-Isopropylmalate hydro-lyase (EC 4.2.1.33), encoded by ELI_03300 or ELI_03310 or MetaCyc_GHLE_676_MONOMER or MetaCyc_GHLE_678_MONOMER.
- H(+) + NADH(2-) + NH4(+) + 3-methyl-2-oxobutanoate ⇌ L-valine zwitterion + H2O + NAD(+) in the intracellular. L-Valine:NAD+ oxidoreductase(deaminating) (EC 1.4.1.23, 1.4.1.9), encoded by ELI_03850 or ELI_06190 or ELI_08370.
- H(+) + NADH(2-) + (2S)-2-isopropyl-3-oxosuccinate(2-) ⇌ NAD(+) + (2R,3S)-3-isopropylmalate(2-) in the intracellular. 3-Isopropylmalate:NAD+ oxidoreductase (EC 1.1.1.85), encoded by ELI_08335.
- H2O + L-isoleucine zwitterion + NAD(+) ⇌ H(+) + NADH(2-) + NH4(+) + (S)-3-methyl-2-oxovalerate in the intracellular. L-Isoleucine:NAD+ oxidoreductase(deaminating) (EC 1.4.1.9), encoded by ELI_03850 or ELI_06190 or ELI_08370.
- NH4(+) + 2-oxobutanoate ⇌ L-threonine zwitterion in the intracellular. L-threonine ammonia-lyase (2-oxobutanoate-forming) (EC 4.3.1.19), encoded by ELI_01630 or ELI_04715 or MetaCyc_GHLE_336_MONOMER.
- 3-methyl-2-oxobutanoate + L-alanine zwitterion ⇌ L-valine zwitterion + pyruvate in the intracellular. L-Valine:pyruvate aminotransferase (EC 2.6.1.66), encoded by ELI_03850 or ELI_06190 or ELI_08370.
- H(+) + 2-oxobutanoate + pyruvate ⇌ (S)-2-hydroxy-2-ethyl-3-oxobutanoate + CO(2) in the intracellular. pyruvate:2-oxobutanoate acetaldehydetransferase (decarboxylating) (EC 2.2.1.6, 4.1.3.18), encoded by ELI_03930 or ELI_04475 or ELI_05510 or ELI_05515 or MetaCyc_GHLE_916_MONOMER or MetaCyc_GHLE_1130_MONOMER or MetaCyc_GHLE_806_MONOMER or MetaCyc_GHLE_1129_MONOMER.
- (S)-2-hydroxy-2-ethyl-3-oxobutanoate ⇌ (R)-3-hydroxy-3-methyl-2-oxopentanoate in the intracellular. (S)-2-Aceto-2-hydroxybutanoate:NADP+ oxidoreductase (isomerizing) (EC 1.1.1.86, 5.4.99.3), encoded by ELI_05505.
- H(+) + 2 pyruvate ⇌ CO(2) + 2-acetyllactate in the intracellular. pyruvate:pyruvate acetaldehydetransferase (decarboxylating) (EC 2.2.1.6, 4.1.3.18), encoded by ELI_03930 or ELI_04475 or ELI_05510 or ELI_05515 or MetaCyc_GHLE_916_MONOMER or MetaCyc_GHLE_1130_MONOMER or MetaCyc_GHLE_806_MONOMER or MetaCyc_GHLE_1129_MONOMER.
- 3-hydroxy-3-methyl-2-oxobutanoate ⇌ 2-acetyllactate in the intracellular. 2-Acetolactate methylmutase (EC 1.1.1.86, 5.4.99.3), encoded by ELI_05505.
- H(+) + (2S)-2-isopropyl-3-oxosuccinate(2-) ⇌ CO(2) + 4-methyl-2-oxopentanoate in the intracellular. R01652 (EC 1.1.1.85), encoded by ELI_08335.
- H2O + citraconate(2-) ⇌ D-citramalate(2-) in the intracellular. (R)-2-Methylmalate hydro-lyase (EC 4.2.1.35), encoded by ELI_03300 or ELI_03310.

Genes: ELI_01630, ELI_04715, MetaCyc_GHLE_336_MONOMER, ELI_03850, ELI_06190, ELI_08370, MetaCyc_GHLE_790_MONOMER, MetaCyc_GHLE_1267_MONOMER, MetaCyc_GHLE_1706_MONOMER, ELI_03300, ELI_03310, ELI_08335, ELI_05505, MetaCyc_GHLE_678_MONOMER, MetaCyc_GHLE_676_MONOMER, ELI_05465, MetaCyc_GHLE_1120_MONOMER, ELI_06910, MetaCyc_GHLE_1412_MONOMER, ELI_03930, ELI_04475, ELI_05510, ELI_05515, MetaCyc_GHLE_916_MONOMER, MetaCyc_GHLE_1130_MONOMER, MetaCyc_GHLE_806_MONOMER, MetaCyc_GHLE_1129_MONOMER